PHAs Metabolism in an organism or community that the file does not name
Subsystem of SRR9219907.asm1 (Gibbons-Lab/2021_microbiome_course_data), a genome-scale metabolic model of an organism or community that the file does not name. It holds 96 reactions and 4 genes.
The model file names no subsystems; reactions are grouped by the subsystem or pathway that their identifiers have in BiGG, VMH, KEGG or MetaCyc, so a group may be only a fragment of its pathway.

1. 3 Hydroxyacyl ACPCoA Transacylase
   (R)-3-Hydroxyoctanoyl-[acyl-carrier protein] + CoA <-> Acyl carrier protein + (R)-Hydroxyoctanoyl-CoA  (cytosol)

2. 3 hydroxyacyl Coa dehydratase   3R  3 hydroxyoctanoyl CoA
   (R)-Hydroxyoctanoyl-CoA <-> H2O + Trans-Oct-2-enoyl-CoA  (cytosol)
   Genes: k141_924_11

3. R hydroxy acyl CoA thioesterase  C80
   (R)-Hydroxyoctanoyl-CoA + H2O -> 3 hydroxyoctanoic acid + CoA + H+  (cytosol)
   Genes: k141_145_78

4. R 3 Hydroxyacid Acyl CoA Synthetase  C80
   3 hydroxyoctanoic acid + ATP + CoA -> (R)-Hydroxyoctanoyl-CoA + AMP + Diphosphate  (cytosol)
   Genes: k141_355_158

5. 3R  3 Hydroxyacyl CoANADP oxidoreductase, EC 1.1.1.36
   3-Oxooctanoyl-CoA + H+ + NADPH <-> (R)-Hydroxyoctanoyl-CoA + NADP+  (cytosol)
   Genes: k141_952_62

6. R 3 Hydroxyacid Acyl CoA Synthetase  C40
   ATP + (R)-3-Hydroxybutanoate + CoA -> (R)-3-Hydroxybutyryl-CoA + AMP + Diphosphate  (cytosol)
   Genes: k141_355_158

7. 3 Hydroxy 4 Acetylthiobutanoyl CoA Hydrolase
   3 Hydroxy 4 acetylthiobutanyl CoA + H2O -> 3 Hydroxy 4 acetylthiobutanoic acid + CoA + H+  (cytosol)
   Genes: k141_145_78

8. 3R  3 Hydroxyacyl CoANADP oxidoreductase, EC 1.1.1.36
   3-Oxodecanoyl-CoA + H+ + NADPH <-> (R)-Hydroxydecanoyl-CoA + NADP+  (cytosol)
   Genes: k141_952_62

9. 3 hydroxyacyl Coa dehydratase   3R  3 hydroxydecanoyl CoA
   (R)-Hydroxydecanoyl-CoA <-> Trans-Dec-2-enoyl-CoA + H2O  (cytosol)
   Genes: k141_924_11

10. R hydroxy acyl CoA thioesterase  C100
   (R)-Hydroxydecanoyl-CoA + H2O -> 3 hydroxydecanoic acid + CoA + H+  (cytosol)
   Genes: k141_145_78

11. R 3 Hydroxyacid Acyl CoA Synthetase  C100
   3 hydroxydecanoic acid + ATP + CoA -> (R)-Hydroxydecanoyl-CoA + AMP + Diphosphate  (cytosol)
   Genes: k141_355_158

12. 3R  3 Hydroxyacyl CoANADP oxidoreductase
   3 oxo 4Z decenoyl CoA + H+ + NADPH <-> 3 Hydroxy 4Z decenoyl CoA + NADP+  (cytosol)
   Genes: k141_952_62

13. 3 hydroxyacyl Coa dehydratase   R  3 hydroxy  4Z  decenyl CoA
   3 Hydroxy 4Z decenoyl CoA <-> 2 trans 4 cis decadienoyl CoA + H2O  (cytosol)
   Genes: k141_924_11

14. R hydroxy phenyl acyl CoA thioesterase  C101
   3 Hydroxy 4Z decenoyl CoA + H2O -> 3 Hydroxy 4Z decenic acid + CoA + H+  (cytosol)
   Genes: k141_145_78

15. R 3 Hydroxyacid Acyl CoA Synthetase  C101
   3 Hydroxy 4Z decenic acid + ATP + CoA -> 3 Hydroxy 4Z decenoyl CoA + AMP + Diphosphate  (cytosol)
   Genes: k141_355_158

16. R  Hydroxyacyl CoANADP oxidoreductase
   3-Oxododecanoyl-CoA + H+ + NADPH <-> (R)-3-Hydroxydodecanoyl-CoA + NADP+  (cytosol)
   Genes: k141_952_62

17. 3 hydroxyacyl Coa dehydratase   3R  3 hydroxydodecanoyl CoA
   (R)-3-Hydroxydodecanoyl-CoA <-> Trans-Dodec-2-enoyl-CoA + H2O  (cytosol)
   Genes: k141_924_11

18. R hydroxy acyl CoA thioesterase  C120
   (R)-3-Hydroxydodecanoyl-CoA + H2O -> 3 Hydroxydodecanoic acid + CoA + H+  (cytosol)
   Genes: k141_145_78

19. R 3 Hydroxyacid Acyl CoA Synthetase  C120
   3 Hydroxydodecanoic acid + ATP + CoA -> (R)-3-Hydroxydodecanoyl-CoA + AMP + Diphosphate  (cytosol)
   Genes: k141_355_158

20. R  Hydroxyacyl CoANADP oxidoreductase
   3 oxo 5Z dodedecenyl CoA + H+ + NADPH <-> (R)-Hydroxydodecanoyl-5-en-CoA + NADP+  (cytosol)
   Genes: k141_952_62

21. 3 hydroxyacyl Coa dehydratase   3R  3 hydroxy  5Z  dodedecenyl CoA
   (R)-Hydroxydodecanoyl-5-en-CoA <-> Trans cis dodedeca 2 5 dienoyl CoA + H2O  (cytosol)
   Genes: k141_924_11

22. R hydroxy acyl CoA thioesterase  C121
   (R)-Hydroxydodecanoyl-5-en-CoA + H2O -> 3 Hydroxydodecanoic 5 en acid + CoA + H+  (cytosol)
   Genes: k141_145_78

23. R 3 Hydroxyacid Acyl CoA Synthetase  C121
   3 Hydroxydodecanoic 5 en acid + ATP + CoA -> (R)-Hydroxydodecanoyl-5-en-CoA + AMP + Diphosphate  (cytosol)
   Genes: k141_355_158

24. R  Hydroxyacyl CoANADP oxidoreductase
   3 oxo 6Z dodedecenyl CoA + H+ + NADPH <-> 3 hydroxy 6Z dodedecenyl CoA + NADP+  (cytosol)
   Genes: k141_952_62

25. 3 hydroxyacyl Coa dehydratase   R  3 hydroxy  6Z  dodedecenyl CoA
   3 hydroxy 6Z dodedecenyl CoA <-> Trans cis dodedec 2 6 dienoyl CoA + H2O  (cytosol)
   Genes: k141_924_11

26. R hydroxy acyl CoA thioesterase  C121d6
   3 hydroxy 6Z dodedecenyl CoA + H2O -> 3 Hydroxydodecanoic 6 en acid + CoA + H+  (cytosol)
   Genes: k141_145_78

27. R 3 Hydroxyacid Acyl CoA Synthetase  C121d6
   3 Hydroxydodecanoic 6 en acid + ATP + CoA -> 3 hydroxy 6Z dodedecenyl CoA + AMP + Diphosphate  (cytosol)
   Genes: k141_355_158

28. 3R  3 Hydroxyacyl CoANADP oxidoreductase, EC 1.1.1.36
   3-Oxotetradecanoyl-CoA + H+ + NADPH <-> (R)-3-hydroxytetradecanoyl-coa + NADP+  (cytosol)
   Genes: k141_952_62

29. 3 hydroxyacyl Coa dehydratase   3R  3 hydroxytetradecanoyl CoA
   (R)-3-hydroxytetradecanoyl-coa <-> H2O + Trans-Tetradec-2-enoyl-CoA  (cytosol)
   Genes: k141_924_11

30. R hydroxy acyl CoA thioesterase  C140
   (R)-3-hydroxytetradecanoyl-coa + H2O -> 3 Hydroxytetradecanoic acid + CoA + H+  (cytosol)
   Genes: k141_145_78

31. R 3 Hydroxyacid Acyl CoA Synthetase  C140
   3 Hydroxytetradecanoic acid + ATP + CoA -> (R)-3-hydroxytetradecanoyl-coa + AMP + Diphosphate  (cytosol)
   Genes: k141_355_158

32. R  Hydroxyacyl CoANADP oxidoreductase
   3 oxo 5Z tetradecenyl CoA + H+ + NADPH <-> 3 hydroxy 5Z tetradecenyl CoA + NADP+  (cytosol)
   Genes: k141_952_62

33. 3 hydroxyacyl Coa dehydratase   3R  3 hydroxy  5Z  tetradecenyl CoA
   3 hydroxy 5Z tetradecenyl CoA <-> H2O + Trans cis tetradeca 2 5 dienoyl CoA  (cytosol)
   Genes: k141_924_11

34. R hydroxy acyl CoA thioesterase  C141
   3 hydroxy 5Z tetradecenyl CoA + H2O -> 3 hydroxy 5Z tetradecenic acid + CoA + H+  (cytosol)
   Genes: k141_145_78

35. R 3 Hydroxyacid Acyl CoA Synthetase  C141
   3 hydroxy 5Z tetradecenic acid + ATP + CoA -> 3 hydroxy 5Z tetradecenyl CoA + AMP + Diphosphate  (cytosol)
   Genes: k141_355_158

36. R  Hydroxyacyl CoANADP oxidoreductase
   3 oxo 7Z tetradecenyl CoA + H+ + NADPH <-> (R)-3-hydroxy-cis-myristol-7-eoyl-CoA + NADP+  (cytosol)
   Genes: k141_952_62

37. 3 hydroxyacyl Coa dehydratase   3R  3 hydroxy  7Z  tetradecenyl CoA
   (R)-3-hydroxy-cis-myristol-7-eoyl-CoA <-> H2O + Trans cis tetradeca 2 7 dienoyl CoA  (cytosol)
   Genes: k141_924_11

38. R hydroxy acyl CoA thioesterase  C141
   (R)-3-hydroxy-cis-myristol-7-eoyl-CoA + H2O -> 3 hydroxy cis myristol 7 en + CoA + H+  (cytosol)
   Genes: k141_145_78

39. R 3 Hydroxyacid Acyl CoA Synthetase  C141
   3 hydroxy cis myristol 7 en + ATP + CoA -> (R)-3-hydroxy-cis-myristol-7-eoyl-CoA + AMP + Diphosphate  (cytosol)
   Genes: k141_355_158

40. R  Hydroxyacyl CoANADP oxidoreductase
   3 oxo 5Z 8Z tetradec dienyl CoA + H+ + NADPH <-> 3 hydroxy 5Z 8Z tetradecedienyl CoA + NADP+  (cytosol)
   Genes: k141_952_62

41. 3 hydroxyacyl Coa dehydratase   3R  3 hydroxy 5Z 8Z  tetradecedienyl CoA
   3 hydroxy 5Z 8Z tetradecedienyl CoA <-> H2O + Trans cis cis tetradec 2 5 8 trienoyl CoA  (cytosol)
   Genes: k141_924_11

42. R hydroxy acyl CoA thioesterase  C142
   3 hydroxy 5Z 8Z tetradecedienyl CoA + H2O -> 3 hydroxy 5Z 8Z tetradecedienic acid + CoA + H+  (cytosol)
   Genes: k141_145_78

43. R 3 Hydroxyacid Acyl CoA Synthetase  C142
   3 hydroxy 5Z 8Z tetradecedienic acid + ATP + CoA -> 3 hydroxy 5Z 8Z tetradecedienyl CoA + AMP + Diphosphate  (cytosol)
   Genes: k141_355_158

44. 3R  3 Hydroxyacyl CoANADP oxidoreductase, EC 1.1.1.36
   3-Oxohexanoyl-CoA + H+ + NADPH <-> (R)-Hydroxyhexanoyl-CoA + NADP+  (cytosol)
   Genes: k141_952_62

45. 3 hydroxyacyl Coa dehydratase   3R  3 hydroxyhexanoyl CoA
   (R)-Hydroxyhexanoyl-CoA <-> H2O + Trans-Hex-2-enoyl-CoA  (cytosol)
   Genes: k141_924_11

46. R hydroxy acyl CoA thioesterase  C60
   (R)-Hydroxyhexanoyl-CoA + H2O -> 3 hydroxyhexanoic acid + CoA + H+  (cytosol)
   Genes: k141_145_78

47. R 3 Hydroxyacid Acyl CoA Synthetase  C60
   3 hydroxyhexanoic acid + ATP + CoA -> (R)-Hydroxyhexanoyl-CoA + AMP + Diphosphate  (cytosol)
   Genes: k141_355_158

48. 3R  3 Hydroxyacyl CoANADP oxidoreductase
   3 oxoheptanoyl CoA + H+ + NADPH <-> 3 Hydroxyheptanoyl CoA + NADP+  (cytosol)
   Genes: k141_952_62

49. 3 hydroxyacyl Coa dehydratase   3R  3 hydroxyheptanoyl CoA
   3 Hydroxyheptanoyl CoA <-> H2O + Hep 2 enoyl CoA  (cytosol)
   Genes: k141_924_11

50. R hydroxy acyl CoA thioesterase  C70
   3 Hydroxyheptanoyl CoA + H2O -> 3 hydroxyheptanoic acid + CoA + H+  (cytosol)
   Genes: k141_145_78

51. R 3 Hydroxyacid Acyl CoA Synthetase  C70
   3 hydroxyheptanoic acid + ATP + CoA -> 3 Hydroxyheptanoyl CoA + AMP + Diphosphate  (cytosol)
   Genes: k141_355_158

52. 3R  3 Hydroxyacyl CoANADP oxidoreductase
   3 Oxononanoyl CoA + H+ + NADPH <-> 3 Hydroxynonanoyl CoA + NADP+  (cytosol)
   Genes: k141_952_62

53. 3 hydroxyacyl Coa dehydratase   3R  3 hydroxynonanoyl CoA
   3 Hydroxynonanoyl CoA <-> H2O + Nona 2 enoyl CoA  (cytosol)
   Genes: k141_924_11

54. R hydroxy acyl CoA thioesterase  C90
   3 Hydroxynonanoyl CoA + H2O -> 3 hydroxynonanoic acid + CoA + H+  (cytosol)
   Genes: k141_145_78

55. R 3 Hydroxyacid Acyl CoA Synthetase  C90
   3 hydroxynonanoic acid + ATP + CoA -> 3 Hydroxynonanoyl CoA + AMP + Diphosphate  (cytosol)
   Genes: k141_355_158

56. R  Hydroxyacyl CoANADP oxidoreductase
   3 Oxophenyldecanoyl CoA + H+ + NADPH <-> 3 Hydroxyphenyldecanoyl CoA + NADP+  (cytosol)
   Genes: k141_952_62

57. 3 hydroxyacyl Coa dehydratase   3R  3 hydroxyphenyldecanoyl CoA
   3 Hydroxyphenyldecanoyl CoA <-> H2O + Phenyl deca 2 enoyl CoA  (cytosol)
   Genes: k141_924_11

58. R hydroxy phenyl acyl CoA thioesterase  Phenyl C100
   3 Hydroxyphenyldecanoyl CoA + H2O -> 3 Hydroxy 10 phenyldecanoic acid + CoA + H+  (cytosol)
   Genes: k141_145_78

59. R 3 Hydroxyacid Acyl CoA Synthetase  Phenyl C100
   3 Hydroxy 10 phenyldecanoic acid + ATP + CoA -> 3 Hydroxyphenyldecanoyl CoA + AMP + Diphosphate  (cytosol)
   Genes: k141_355_158

60. R  Hydroxyacyl CoANADP oxidoreductase
   3 Oxophenylbutanoyl CoA + H+ + NADPH <-> 3 Hydroxyphenylbutanoyl CoA + NADP+  (cytosol)
   Genes: k141_952_62

61. 3 hydroxyacyl Coa dehydratase   3R  3 hydroxyphenylbutanoyl CoA
   3 Hydroxyphenylbutanoyl CoA <-> H2O + 4 Phenyl but 2 enoyl CoA  (cytosol)
   Genes: k141_924_11

62. R hydroxy phenyl acyl CoA thioesterase  Phenyl C40
   3 Hydroxyphenylbutanoyl CoA + H2O -> 3 Hydroxyphenylbutanoic acid + CoA + H+  (cytosol)
   Genes: k141_145_78

63. R 3 Hydroxyacid Acyl CoA Synthetase  Phenyl C40
   3 Hydroxyphenylbutanoic acid + ATP + CoA -> 3 Hydroxyphenylbutanoyl CoA + AMP + Diphosphate  (cytosol)
   Genes: k141_355_158

64. R  Hydroxyacyl CoANADP oxidoreductase
   3 Oxophenylpentanoyl CoA + H+ + NADPH <-> 3 Hydroxyphenylpentanoyl CoA + NADP+  (cytosol)
   Genes: k141_952_62

65. 3 hydroxyacyl Coa dehydratase   3R  3 hydroxyphenylpentanoyl CoA
   3 Hydroxyphenylpentanoyl CoA <-> H2O + Phenyl pent 2 enoyl CoA  (cytosol)
   Genes: k141_924_11

66. R hydroxy phenyl acyl CoA thioesterase  Phenyl C50
   3 Hydroxyphenylpentanoyl CoA + H2O -> 3 Hydroxy 5 phenylpentanoic acic + CoA + H+  (cytosol)
   Genes: k141_145_78

67. R 3 Hydroxyacid Acyl CoA Synthetase  Phenyl C50
   3 Hydroxy 5 phenylpentanoic acic + ATP + CoA -> 3 Hydroxyphenylpentanoyl CoA + AMP + Diphosphate  (cytosol)
   Genes: k141_355_158

68. R  Hydroxyacyl CoANADP oxidoreductase
   3 Oxophenylhexanoyl CoA + H+ + NADPH <-> 3 Hydroxyphenylhexanoyl CoA + NADP+  (cytosol)
   Genes: k141_952_62

69. 3 hydroxyacyl Coa dehydratase   3R  3 hydroxyphenylhexanoyl CoA
   3 Hydroxyphenylhexanoyl CoA <-> H2O + Phenyl hexa 2 enoyl CoA  (cytosol)
   Genes: k141_924_11

70. R hydroxy phenyl acyl CoA thioesterase  Phenyl C60
   3 Hydroxyphenylhexanoyl CoA + H2O -> 3 Hydroxy 6 phenylhexanoic acid + CoA + H+  (cytosol)
   Genes: k141_145_78

71. R 3 Hydroxyacid Acyl CoA Synthetase  Phenyl C60
   3 Hydroxy 6 phenylhexanoic acid + ATP + CoA -> 3 Hydroxyphenylhexanoyl CoA + AMP + Diphosphate  (cytosol)
   Genes: k141_355_158

72. R  Hydroxyacyl CoANADP oxidoreductase
   3 Oxophenylheptanoyl CoA + H+ + NADPH <-> 3 Hydroxyphenylheptanoyl CoA + NADP+  (cytosol)
   Genes: k141_952_62

73. 3 hydroxyacyl Coa dehydratase   3R  3 hydroxyphenylheptanoyl CoA
   3 Hydroxyphenylheptanoyl CoA <-> H2O + Phenyl hepta 2 enoyl CoA  (cytosol)
   Genes: k141_924_11

74. R hydroxy phenyl acyl CoA thioesterase  Phenyl C70
   3 Hydroxyphenylheptanoyl CoA + H2O -> 3 Hydroxy 7 phenylheptanoic acid + CoA + H+  (cytosol)
   Genes: k141_145_78

75. R 3 Hydroxyacid Acyl CoA Synthetase  Phenyl C70
   3 Hydroxy 7 phenylheptanoic acid + ATP + CoA -> 3 Hydroxyphenylheptanoyl CoA + AMP + Diphosphate  (cytosol)
   Genes: k141_355_158

76. R  Hydroxyacyl CoANADP oxidoreductase
   3 Oxophenyloctanoyl CoA + H+ + NADPH <-> 3 Hydroxyphenyloctanoyl CoA + NADP+  (cytosol)
   Genes: k141_952_62

77. 3 hydroxyacyl Coa dehydratase   3R  3 hydroxyphenyloctanoyl CoA
   3 Hydroxyphenyloctanoyl CoA <-> H2O + Phenyl octa 2 enoyl CoA  (cytosol)
   Genes: k141_924_11

78. R hydroxy phenyl acyl CoA thioesterase  Phenyl C80
   3 Hydroxyphenyloctanoyl CoA + H2O -> 3 Hydroxy 8 phenyloctanoic acid + CoA + H+  (cytosol)
   Genes: k141_145_78

79. R 3 Hydroxyacid Acyl CoA Synthetase  Phenyl C80
   3 Hydroxy 8 phenyloctanoic acid + ATP + CoA -> 3 Hydroxyphenyloctanoyl CoA + AMP + Diphosphate  (cytosol)
   Genes: k141_355_158

80. R  Hydroxyacyl CoANADP oxidoreductase
   3 Oxophenylnonanoyl CoA + H+ + NADPH <-> 3 Hydroxyphenylnonanoyl CoA + NADP+  (cytosol)
   Genes: k141_952_62

81. 3 hydroxyacyl Coa dehydratase   3R  3 hydroxyphenylnonanoyl CoA
   3 Hydroxyphenylnonanoyl CoA <-> H2O + Phenyl nona 2 enoyl CoA  (cytosol)
   Genes: k141_924_11

82. R hydroxy phenyl acyl CoA thioesterase  Phenyl C90
   3 Hydroxyphenylnonanoyl CoA + H2O -> 3 Hydroxy 9 phenylnonanoic acid + CoA + H+  (cytosol)
   Genes: k141_145_78

83. R 3 Hydroxyacid Acyl CoA Synthetase  Phenyl C90
   3 Hydroxy 9 phenylnonanoic acid + ATP + CoA -> 3 Hydroxyphenylnonanoyl CoA + AMP + Diphosphate  (cytosol)
   Genes: k141_355_158

84. R  Hydroxyacyl CoANADP oxidoreductase
   3 Oxo 6 acetylthiohexanoyl CoA + H+ + NADPH <-> 3 Hydroxy 6 acetylthiohexanoyl CoA + NADP+  (cytosol)
   Genes: k141_952_62

85. 3 hydroxyacyl Coa dehydratase   3R  3 hydroxy 6 acetylthiohexanoyl CoA
   3 Hydroxy 6 acetylthiohexanoyl CoA <-> 6 acetylthiohex 2 enoyl CoA + H2O  (cytosol)
   Genes: k141_924_11

86. R hydroxy acetylthio acyl CoA thioesterase  Acetylthio C60
   3 Hydroxy 6 acetylthiohexanoyl CoA + H2O -> 3 Hydroxy 6acetylthiohexanoic acid + CoA + H+  (cytosol)
   Genes: k141_145_78

87. R 3 Hydroxyacid Acyl CoA Synthetase  Acetylthio C60
   3 Hydroxy 6acetylthiohexanoic acid + ATP + CoA -> 3 Hydroxy 6 acetylthiohexanoyl CoA + AMP + Diphosphate  (cytosol)
   Genes: k141_355_158

88. R 3 Hydroxyacid Acyl CoA Synthetase  C160
   3 Hydroxyhexadecanoic acid + ATP + CoA -> 3 Hydroxyhexadecanoyl CoA + AMP + Diphosphate  (cytosol)
   Genes: k141_355_158

89. 3 hydroxyacyl Coa dehydratase   3R  3 hydroxyhexadecanoyl CoA
   3 Hydroxyhexadecanoyl CoA <-> H2O + Trans-Hexadec-2-enoyl-CoA  (cytosol)
   Genes: k141_924_11

90. R hydroxy acyl CoA thioesterase  C160
   3 Hydroxyhexadecanoyl CoA + H2O -> 3 Hydroxyhexadecanoic acid + CoA + H+  (cytosol)
   Genes: k141_145_78

91. R 3 Hydroxyacid Acyl CoA Synthetase  C50
   3 Hydroxypentanoic acid + ATP + CoA -> 3 Hydroxpypentoyl CoA + AMP + Diphosphate  (cytosol)
   Genes: k141_355_158

92. 3 hydroxyacyl Coa dehydratase   3R  3 hydroxypentanoyl CoA
   3 Hydroxpypentoyl CoA <-> H2O + Pent-2-enoyl-CoA  (cytosol)
   Genes: k141_924_11

93. R hydroxy acyl CoA thioesterase  C50
   3 Hydroxpypentoyl CoA + H2O -> 3 Hydroxypentanoic acid + CoA + H+  (cytosol)
   Genes: k141_145_78

94. R 3 Hydroxyacid Acyl CoA Synthetase  Acetylthio C40
   3 Hydroxy 4 acetylthiobutanoic acid + ATP + CoA -> 3 Hydroxy 4 acetylthiobutanyl CoA + AMP + Diphosphate  (cytosol)
   Genes: k141_355_158

95. 3 hydroxyacyl Coa dehydratase   3R  3 hydroxy 4 acetylthiobutanoyl CoA
   3 Hydroxy 4 acetylthiobutanyl CoA <-> 4 acetylthiobut 2 enoyl CoA + H2O  (cytosol)
   Genes: k141_924_11

96. R hydroxy acetylthio acyl CoA thioesterase  Acetylthio C40
   3 Hydroxy 4 acetylthiobutanyl CoA + H2O -> 3 Hydroxy 4 acetylthiobutanoic acid + CoA + H+  (cytosol)
   Genes: k141_145_78